phospholipid biosynthesis (CL(14:0(3-OH)/14:0(3-OH)/14:0/14:0)) (PW001936)

Organism: Escherichia coli K-12 MG1655
Source: ECMDB

Reactions of these enzymes among the pathway's metabolites
1. Dihydroxyacetone phosphate + Hydrogen Ion + NADPH => NADP + Glycerol 3-phosphate; enzyme: Glycerol-3-phosphate dehydrogenase [NAD(P)+] (gpsA)
2. DG(14:0(3-OH)/14:0(3-OH)/0:0) + Cytidine triphosphate + Hydrogen Ion => CDP-DG(14:0(3-OH)/14:0(3-OH)) + Pyrophosphate; enzyme: Phosphatidate cytidylyltransferase (cdsA)
3. CDP-DG(14:0(3-OH)/14:0(3-OH)) + L-Serine => PS(14:0(3-OH)/14:0(3-OH)) + Cytidine monophosphate + Hydrogen Ion; enzyme: CDP-diacylglycerol--serine O-phosphatidyltransferase (pssA)
4. PS(14:0(3-OH)/14:0(3-OH)) + Hydrogen Ion => PE(14:0(3-OH)/14:0(3-OH)) + Carbon dioxide; enzyme: Phosphatidylserine decarboxylase proenzyme (psd)
5. PE(14:0(3-OH)/14:0(3-OH)) + PG(14:0/14:0) => Ethanolamine + CL(14:0(3-OH)/14:0(3-OH)/14:0/14:0); enzyme: Cardiolipin synthase C (clsC)

Proteins
1-acyl-sn-glycerol-3-phosphate acyltransferase (plsC, b3018, P26647); Acyl carrier protein (acpP, b1094, P0A6A8); CDP-diacylglycerol--serine O-phosphatidyltransferase (pssA, b2585, P23830); Cardiolipin synthase C (clsC, b1046, P75919); Glycerol-3-phosphate acyltransferase (plsB, b4041, P0A7A7); Glycerol-3-phosphate dehydrogenase [NAD(P)+] (gpsA, b3608, P0A6S7); Phosphatidate cytidylyltransferase (cdsA, b0175, P0ABG1); Phosphatidylserine decarboxylase proenzyme (psd, b4160, P0A8K1)

Metabolites
CDP-DG(14:0(3-OH)/14:0(3-OH)); CL(14:0(3-OH)/14:0(3-OH)/14:0/14:0); Carbon dioxide; Coenzyme A; Cytidine monophosphate; Cytidine triphosphate; DG(14:0(3-OH)/14:0(3-OH)/0:0); DG(19:1(9Z)/18:1(9Z)/0:0); Dihydroxyacetone phosphate; Ethanolamine; Glycerol 3-phosphate; Hydrogen ion; L-Serine; LPA(18:1(9Z)/0:0); NADP; NADPH; Octadecenoyl-CoA (N-C18:1CoA); PE(14:0(3-OH)/14:0(3-OH)); PG(14:0/14:0); PS(14:0(3-OH)/14:0(3-OH)); Pyrophosphate; Stearoyl-CoA